1321820.5 (emmamglass/ProbioticsAndWomensHealth): Methane metabolism
Organism: Gemella bergeri ATCC 700627
7 reactions and 9 genes.
The model file names no subsystems; reactions are grouped by the subsystem or pathway that their identifiers have in BiGG, VMH, KEGG or MetaCyc, so a group may be only a fragment of its pathway.
Gene identifiers with a prefix, such as lmu:LBLM1_00430, appear to be sequence matches in KEGG and can belong to other species.

1. D-Arabino-Hex-3-Ulose-6-Phosphate Isomerase (rxn03644_c), EC 5.3.1.27
   D-arabino-6-Phospho-hex-3-ulose ⇌ D-fructose-6-phosphate  (cytosol)
   Genes: lmu:LBLM1_00430

2. Phosphofructokinase (rxn34257_c), EC 2.7.1.11
   ATP + D-fructose-6-phosphate ⇌ ADP + H+ + D-fructose-1,6-bisphosphate  (cytosol)
   Genes: got:AXE85_01585

3. Fructose-Bisphosphate Aldolase, Putative (rxn31335_c), EC 4.1.2.13
   Glyceraldehyde3-phosphate + Glycerone-phosphate ⇌ D-fructose-1,6-bisphosphate  (cytosol)
   Genes: got:AXE85_06040

4. Fructose-1,6-Bisphosphatase, Putative / D-Fructose-1,6-Bisphosphate 1-Phosphohydrolase, Putative / Fbpase, Putative (rxn31218_c), EC 3.1.3.11
   H2O + D-fructose-1,6-bisphosphate ⇌ Phosphate + D-fructose-6-phosphate  (cytosol)
   Genes: geq:CG018_03970

5. 5,10-methylenetetrahydromethanopterin:glycine hydroxymethyltransferase (rxn15964_c), EC 2.1.2.-, 2.1.2.1
   H4MPT + L-Serine ⇌ 5,10-Methylenetetrahydromethanopterin + H2O + Glycine  (cytosol)
   Genes: got:AXE85_03320 or rto:RTO_23720 or fnc:HMPREF0946_01282

6. (2S)-Lactyl-2-Diphospho-5'-Guanosine:7,8-Didemethyl-8-Hydroxy-5-Deazariboflavin Lactylphosphotransferase (rxn16235_c), EC 2.7.8.28
   7,8-didemethyl-8-hydroxy-5-deazariboflavin + lactyl-(2)-diphospho-(5')-guanosine → 10-[(2S,3S,4R)-5-{[(1S)-1-carboxylatoethyl phosphonato]oxy}-2,3,4-trihydroxypentyl]-8-hydroxy- 2,4-dioxo-2H,3H,4H,10H-pyrimido[4,5-b]quinolin-3-ide + H+ + GMP  (cytosol)
   Genes: msi:Msm_0974

7. rxn07849 (rxn07849_c), EC 1.2.99.5
   Formylmethanofuran + H2O ⇌ Methanofuran + Formate  (cytosol)
   Genes: mhi:Mhar_0798

Genes: lmu:LBLM1_00430, got:AXE85_03320, rto:RTO_23720, fnc:HMPREF0946_01282, got:AXE85_06040, got:AXE85_01585, msi:Msm_0974, mhi:Mhar_0798, geq:CG018_03970